AGORA2 Stenotrophomonas maltophilia AU12 09: Pyruvate metabolism
Organism: Stenotrophomonas maltophilia AU12 09
22 reactions and 40 genes.

reaction | equation | compartment | EC | gene rule | PMID
aldehyde dehydrogenase (aminoacetaldehyde, nad[c]) | Aminoacetaldehyde + Water + Nicotinamide adenine dinucleotide <=> Glycine + 2 proton + Nicotinamide adenine dinucleotide - reduced | cytosol | 1.2.1.3 | WP_005421161.1 or C405_RS00695 or C405_RS02455 or WP_005416301.1 or WP_005415914.1 or WP_005415929.1 or WP_005420394.1 | -
Acetyl-CoA:carbon-dioxide ligase (ADP-forming) | Acetyl-CoA + Carboxybiotin-carboxyl-carrier protein => Holocarboxylase (biotin covalent bound to Lys residue of apoC) + Malonyl-CoA | cytosol | 6.4.1.2 | C405_RS15900 and C405_RS08290 | -
Acyl-CoA hydrolase | Acyl coenzyme A + Water <=> R total + Coenzyme A + 2 proton | cytosol | - | C405_RS01795 | -
(R)-Acetoin racemase | (R)-Acetoin <=> (S)-Acetoin | cytosol | - | C405_RS03770 or WP_005419843.1 | -
2-Oxogluterate synthase | Carbon dioxide + Nicotinamide adenine dinucleotide - reduced + Succinyl-CoA => 2-Oxoglutarate + Coenzyme A + Nicotinamide adenine dinucleotide | cytosol | 1.2.4.2, 1.8.1.4, 2.3.1.61 | C405_RS09325 or C405_RS09310 or C405_RS09315 | -
alcohol dehydrogenase (glycerol) | D-Glyceraldehyde + proton + Nicotinamide adenine dinucleotide - reduced <=> Glycerol + Nicotinamide adenine dinucleotide | cytosol | 1.1.1.1 | C405_RS00690 or WP_005417278.1 or WP_005419275.1 or WP_032954110.1 or C405_RS05275 | -
Lactaldehyde Dehydrogenase | Water + (S)-lactaldehyde + Nicotinamide adenine dinucleotide => 2 proton + L-lactate + Nicotinamide adenine dinucleotide - reduced | cytosol | 1.2.1.22 | C405_RS13435 | -
L-Lactate dehydrogenase, irreversible | 2 Ferricytochrome c + L-lactate => 2 Ferrocytochrome C + 2 proton + Pyruvate | cytosol | - | C405_RS10390 | -
2-aceto-2-hydroxybutanoate synthase | 2-Oxobutanoate + proton + Pyruvate => (S)-2-Aceto-2-hydroxybutanoate + Carbon dioxide | cytosol | 2.2.1.6 | WP_005416386.1 | -
D-Lactate Dehydrogenase | D-lactate + Nicotinamide adenine dinucleotide <=> proton + Nicotinamide adenine dinucleotide - reduced + Pyruvate | cytosol | 1.1.1.28 | (C405_RS10395 or C405_RS16525 or C405_RS19065 or WP_005417037.1) or (WP_005417037.1 or C405_RS19065 or C405_RS10395 or C405_RS16525) | -
pyruvate oxidase | Water + Pyruvate + Ubiquinone-8 => Acetate + Carbon dioxide + Ubiquinol-8 | cytosol | 1.2.2.2 | C405_RS06770 | -
acetate kinase | Acetate + ATP <=> Acetyl phosphate + ADP | cytosol | 2.7.2.1 | - | -
phosphotransacetylase | Acetyl-CoA + hydrogenphosphate <=> Acetyl phosphate + Coenzyme A | cytosol | 2.3.1.8 | - | -
L-Lactate dehydrogenase (ubiquinone) | L-lactate + Ubiquinone-8 => Pyruvate + Ubiquinol-8 | cytosol | 1.1.2.3 | C405_RS10390 | -
L-Lactate dehydrogenase (menaquinone) | L-lactate + Menaquinone 8 => Menaquinol 8 + Pyruvate | cytosol | 1.1.2.3 | C405_RS10390 | -
Malic Enzyme (NADP) | L-malate + Nicotinamide adenine dinucleotide phosphate => Carbon dioxide + Nicotinamide adenine dinucleotide phosphate - reduced + Pyruvate | cytosol | 1.1.1.40 | C405_RS05495 | -
Methylglyoxal Synthase | Dihydroxyacetone phosphate => methylglyoxal + hydrogenphosphate | cytosol | 4.2.3.3 | C405_RS00940 or WP_005421060.1 | -
Lactoylglutathione Lyase | Reduced glutathione + methylglyoxal => (R)-S-lactoylglutathionate(1-) | cytosol | 4.4.1.5 | WP_005419479.1 or C405_RS04790 or WP_005416954.1 or WP_005417059.1 | -
Hydroxyacylglutathione Hydrolase | Water + (R)-S-lactoylglutathionate(1-) => Reduced glutathione + proton + D-lactate | cytosol | 3.1.2.6 | C405_RS17795 or WP_005415478.1 or C405_RS02575 | -
D-Lactate dehydrogenase irreversible | 2 Ferricytochrome c + D-lactate => 2 Ferrocytochrome C + 2 proton + Pyruvate | cytosol | 1.1.2.4, 1.1.2.5 | C405_RS19065 or WP_005417037.1 or C405_RS16525 or C405_RS10395 | -
D-lactate dehydrogenase | D-lactate + Ubiquinone-8 => Pyruvate + Ubiquinol-8 | cytosol | 1.1.2.4 | C405_RS10395 or C405_RS16525 or WP_005417037.1 or C405_RS19065 | -
phosphoenolpyruvate carboxylase | Carbon dioxide + Water + Phosphoenolpyruvate => proton + Oxaloacetate + hydrogenphosphate | cytosol | 4.1.1.31 | WP_005415313.1 or C405_RS18875 | -